Vitamin B6 metabolism in an organism or community that the file does not name
Subsystem of bin_7_acI-B2 (joshamilton/Hamilton_acI_2017), a genome-scale metabolic model of an organism or community that the file does not name. It holds 3 reactions and 4 genes.
The model file names no subsystems; reactions are grouped by the subsystem or pathway that their identifiers have in BiGG, VMH, KEGG or MetaCyc, so a group may be only a fragment of its pathway.

1. O-Phospho-4-hydroxy-L-threonine phospho-lyase (adding water), EC 4.2.3.1
   4-(Phosphonooxy)-threonine -> 4-Hydroxy-L-threonine  (cytosol)
   Genes: bin_7_acI-B2_CDS_3259

2. rxn05144
   Glyceraldehyde3-phosphate + D-Ribulose5-phosphate -> Pyridoxal phosphate  (cytosol)
   Genes: bin_7_acI-B2_CDS_3965 or bin_7_acI-B2_CDS_3966

3. D-erythrose 4-phosphate:NAD+ oxidoreductase, EC 1.2.1.72
   D-Erythrose4-phosphate -> 4-Phosphoerythronate  (cytosol)
   Genes: bin_7_acI-B2_CDS_3658

Genes: bin_7_acI-B2_CDS_3259, bin_7_acI-B2_CDS_3965, bin_7_acI-B2_CDS_3966, bin_7_acI-B2_CDS_3658